One subsystem of The Consensus Genome-Scale Metabolic Model of Yeast (hongzhonglu/digital_cell_course), a genome-scale metabolic model of Saccharomyces cerevisiae S288C: 11 reactions and 19 genes.

1. hydrogen peroxide reductase (thioredoxin), EC 1.11.1.15
   H+ + hydrogen peroxide + TRX1 → 2 H2O + TRX1 disulphide  (peroxisome)
   Genes: (TRX2 and AHP1) or (TRX1 and AHP1)
   Evidence: PMID 14640681
   MetaNetX MNXR104815
   Note: MetaNetX ID curated (PR #220) | model.S(608,437) curated (PR #222)

2. thioredoxin reductase (NADPH), EC 1.8.1.9
   NADPH + TRX1 disulphide → NADP(+) + TRX1  (cytoplasm)
   Genes: (TRR1 and TRX2) or (TRR1 and TRX1) or TRR1
   KEGG R02016; MetaNetX MNXR104766
   Note: alternative MetaNetX ID MNXR137353 (PR #220) | model.S(601,796) curated (PR #222)

3. L-cysteinylglycine dipeptidase, EC 3.4.13.-
   H2O + L-cysteinylglycine ⇌ L-cysteine + L-glycine  (cytoplasm)
   Genes: DUG1
   KEGG R00899; MetaNetX MNXR95828
   Note: added after new annotation (PR #142)

4. gamma-glutamylcysteine synthetase, EC 6.3.2.2
   ATP + L-cysteine + L-glutamate → ADP + H+ + L-gamma-glutamyl-L-cysteine + phosphate  (cytoplasm)
   Genes: GSH1
   KEGG R00894; MetaNetX MNXR100074

5. glutathione synthetase, EC 6.3.2.3
   ATP + L-gamma-glutamyl-L-cysteine + L-glycine → ADP + glutathione + H+ + phosphate  (cytoplasm)
   Genes: GSH2
   KEGG R00497; MetaNetX MNXR100450

6. glutathione peridoxase, EC 1.11.1.15, 1.11.1.9
   2 glutathione + hydrogen peroxide → glutathione disulfide + 2 H2O  (cytoplasm)
   Genes: URE2 or GPX2 or GRX1 or GRX2 or HYR1 or GPX1
   KEGG R00274; MetaNetX MNXR100446
   Note: rxnDirection curated (PR #227)

7. glutathione oxidoreductase, EC 1.8.1.7
   glutathione disulfide + H+ + NADPH → 2 glutathione + NADP(+)  (cytoplasm)
   Genes: (GRX1 and GLR1) or (GRX3 and GLR1) or (GRX2 and GLR1) or (GRX4 and GLR1)
   KEGG R00115; MetaNetX MNXR100098

8. Cys-Gly metallodipeptidase DUG1 (EC 3.4.13.-) (Deficient in utilization of glutathione protein 1) (GSH degradosomal complex subunit DUG1)
   H2O + R-S-Cysteinylglycine ⇌ L-glycine + S-Substituted L-cysteine  (cytoplasm)
   Genes: DUG1
   KEGG R04951; MetaNetX MNXR109244
   Note: added after new annotation (PR #142)

9. S-adenosylmethioninamine:cadaverine 3-aminopropyltransferase, EC 2.5.1.16
   S-adenosylmethioninamine + cadaverine → 5'-S-methyl-5'-thioadenosine + H+ + aminopropylcadaverine  (cytoplasm)
   Genes: SPE3 or SPE4
   KEGG R08359
   Note: New rxns from databases curation (PR #304)

10. glutathione oxidoreductase, EC 1.8.1.7
   glutathione disulfide + H+ + NADPH → 2 glutathione + NADP(+)  (mitochondrion)
   Genes: GRX5 and GLR1
   Evidence: PMID 14672937
   KEGG R00115; MetaNetX MNXR100098

11. glutathione peroxidase, mitochondria
   2 glutathione + hydrogen peroxide → glutathione disulfide + 2 H2O  (mitochondrion)
   Genes: GRX5
   Evidence: PMID 12138088
   KEGG R00274; MetaNetX MNXR100446
   Note: rxnDirection curated (PR #227)

Genes: GSH1, GRX1, GLR1, GRX3, GRX2, GRX4, GRX5, URE2, GPX2, HYR1, GPX1, GSH2, TRX2, AHP1, TRX1, TRR1, DUG1, SPE3, SPE4

Subsystem: Glutathione metabolism